Phenylalanine metabolism in Streptococcus pyogenes NZ131
Subsystem of 471876.6 (emmamglass/Bacterial_Pathogens_GENRE_Database), a genome-scale metabolic model of Streptococcus pyogenes NZ131. It holds 10 reactions and 13 genes.
The model file names no subsystems; reactions are grouped by the subsystem or pathway that their identifiers have in BiGG, VMH, KEGG or MetaCyc, so a group may be only a fragment of its pathway.
Gene identifiers with a prefix, such as soz:Spy49_0714, appear to be sequence matches in KEGG and can belong to other species.

reaction | equation | compartment | EC | gene rule | PMID
rxn32389_c: 2-phenylacetamide amidohydrolase | 2-Phenylacetamide + H2O + H+ ⇌ PACT + NH3 | cytosol | 3.5.1.4 | soz:Spy49_0714 or vei:Veis_0353 or lagg:B0E33_10030 | -
rxn30045_c: Phenylacetate-Coa Ligase | ATP + CoA + PACT → PPi + AMP + 2 H+ + Phenylacetyl-CoA | cytosol | 6.2.1.30 | dalk:DSCA_28400 or dwd:DSCW_47150 or dba:Dbac_1405 | -
rxn16681_c: R09840 | Phenylacetyl-CoA + H2O → 2-phenylacetate + CoA + H+ | cytosol | 3.1.2.- | aarg:Aargi30884_27200 | -
rxn32711_c: Acetaldehyde Dehydrogenase (Acetylating) | CoA + Acetaldehyde + NAD ⇌ Acetyl-CoA + NADH + H+ | cytosol | 1.2.1.10 | soz:Spy49_0038 | -
rxn04598_c: trans-Cinnamate,NADH:oxygen oxidoreductase (2,3-hydroxylating) | (E)-Cinnamate + NADH + O2 + H+ → cis-3-(3-Carboxyethenyl)-3,5-cyclohexadiene-1,2-diol + NAD | cytosol | 1.14.12.19 | ffa:FFWV33_14990 | -
rxn04597_c: 3-phenylpropanoate,NADH:oxygen oxidoreductase (2,3-hydroxylating) | Phenylpropanoate + NADH + O2 + H+ → cis-3-(3-carboxyethyl)-3,5-cyclohexadiene-1,2-diol + NAD | cytosol | 1.14.12.19 | ffa:FFWV33_14990 | -
rxn05991_c: D-phenylalanine:(acceptor) oxidoreductase (deaminating) | D-Phenylalanine + H2O + A ⇌ NH3 + Phenylpyruvate + AH2 | cytosol | 1.4.99.1 | lwi:UE46_06925 | -
rxn38254_c: Phenylalanine Transaminase | L-Glutamate + Phenylpyruvate ⇌ 2-Oxoglutarate + L-Phenylalanine | cytosol | 2.6.1.1, 2.6.1.5, 2.6.1.57 | mdv:C5Q96_00430 | -
rxn37816_c: 2,3-Dehydroadipyl-Coa Hydratase | (3S)-3-Hydroxyadipyl-CoA ⇌ 5-Carboxy-2-pentenoyl-CoA + H2O | cytosol | 4.2.1.17 | dex:HWD60_13890 | -
rxn33688_c: Caffeoyl-CoA O-methyltransferase | Caffeoyl-CoA + S-Adenosyl-L-methionine ⇌ Feruloyl-CoA + S-Adenosyl-homocysteine + H+ | cytosol | 2.1.1.104 | bsto:C0V70_03435 | -